2702.514 (emmamglass/bacterialvaginosis_interactions): Pentose and glucuronate interconversions
Organism: Gardnerella vaginalis
7 reactions and 7 genes.
The model file names no subsystems; reactions are grouped by the subsystem or pathway that their identifiers have in BiGG, VMH, KEGG or MetaCyc, so a group may be only a fragment of its pathway.
Gene identifiers with a prefix, such as gvh:HMPREF9231_0746, appear to be sequence matches in KEGG and can belong to other species.

- UTP + Glucose-1-phosphate <=> PPi + UDP-glucose in the cytosol. GALU (EC 2.7.7.9), encoded by gvh:HMPREF9231_0746.
- alpha-L-Arabinose <=> L-Ribulose in the cytosol. L-Arabinose aldose-ketose-isomerase (EC 5.3.1.4), encoded by gvh:HMPREF9231_1181.
- ATP + L-Ribulose <=> L-ribulose-5-phosphate + ADP + H+ in the cytosol. ATP:L-ribulose 5-phosphotransferase (EC 2.7.1.16), encoded by lpl:lp_3556.
- L-ribulose-5-phosphate <=> D-Xylulose5-phosphate in the cytosol. L-ribulose-5-phosphate 4-epimerase (EC 5.1.3.4), encoded by gvg:HMPREF0421_20373.
- D-Lyxulose + ATP <=> ADP + H+ + D-Xylulose5-phosphate in the cytosol. Xylulokinase (EC 2.7.1.17), encoded by gvg:HMPREF0421_21244.
- 2-Dehydro-3-deoxy-D-xylonate <=> Pyruvate + Glycolaldehyde in the cytosol. 2-Dehydro-3-Deoxy-D-Pentonate Glycolaldehyde-Lyase (Pyruvate-Forming) (EC 4.1.2.28), encoded by est:DN752_12410 or gvg:HMPREF0421_20691.
- alpha-D-Ribulose + ATP <=> ADP + H+ + D-Ribulose5-phosphate in the cytosol. ATP:D-ribulose 5-phosphotransferase (EC 2.7.1.16), encoded by lpl:lp_3556.